Phenylalanine metabolism in Selenomonas ruminantium L14
Subsystem of AGORA2 Selenomonas ruminantium L14, a genome-scale metabolic model of Selenomonas ruminantium L14, version 2.01. It holds 11 reactions and 13 genes.

1. 3-deoxy-D-arabino-heptulosonate 7-phosphate synthetase, EC 4.1.2.15
   D-Erythrose 4-phosphate + Water + Phosphoenolpyruvate -> 2-Dehydro-3-deoxy-D-arabino-heptonate 7-phosphate + hydrogenphosphate  (cytosol)
   Genes: unknown genes and (Selenomonas_ruminantium_L14__.RAST.CDS.1514 or Selenomonas_ruminantium_L14__.RAST.CDS.717)

2. 3-dehydroquinate synthase, EC 4.2.3.4
   2-Dehydro-3-deoxy-D-arabino-heptonate 7-phosphate -> 3-Dehydroquinate + hydrogenphosphate  (cytosol)
   Genes: Selenomonas_ruminantium_L14__.RAST.CDS.837

3. 3-dehydroquinate dehydratase, irreversible, EC 4.2.1.10
   3-Dehydroquinate -> 3-Dehydroshikimate + Water  (cytosol)
   Genes: Selenomonas_ruminantium_L14__.RAST.CDS.2540

4. shikimate dehydrogenase, EC 1.1.1.25
   3-Dehydroshikimate + proton + Nicotinamide adenine dinucleotide phosphate - reduced <-> Nicotinamide adenine dinucleotide phosphate + Shikimate  (cytosol)
   Genes: Selenomonas_ruminantium_L14__.RAST.CDS.683

5. shikimate kinase, EC 2.7.1.71
   ATP + Shikimate -> ADP + proton + Shikimate 5-phosphate  (cytosol)
   Genes: Selenomonas_ruminantium_L14__.RAST.CDS.836

6. 3-phosphoshikimate 1-carboxyvinyltransferase, EC 2.5.1.19
   Phosphoenolpyruvate + Shikimate 5-phosphate <-> 5-O-(1-Carboxyvinyl)-3-phosphoshikimate + hydrogenphosphate  (cytosol)
   Genes: Selenomonas_ruminantium_L14__.RAST.CDS.2598

7. chorismate synthase, EC 4.2.3.5
   5-O-(1-Carboxyvinyl)-3-phosphoshikimate -> chorismate + hydrogenphosphate  (cytosol)
   Genes: Selenomonas_ruminantium_L14__.RAST.CDS.835

8. chorismate mutase, EC 5.4.99.5
   chorismate -> Prephenate  (cytosol)

9. L-arogenate:2-oxoglutarate aminotransferase, EC 2.6.1.57
   L-Arogenate + Oxaloacetate <-> L-aspartate + Prephenate  (cytosol)
   Genes: Selenomonas_ruminantium_L14__.RAST.CDS.2088 or Selenomonas_ruminantium_L14__.RAST.CDS.2579

10. prephenate dehydratase, EC 4.2.1.51
   proton + Prephenate -> Carbon dioxide + Water + keto-phenylpyruvate  (cytosol)
   Genes: Selenomonas_ruminantium_L14__.RAST.CDS.1515 or Selenomonas_ruminantium_L14__.RAST.CDS.2908

11. Phenylalanine Transaminase, EC 2.6.1.1, 2.6.1.42, 2.6.1.5, 2.6.1.57, 2.6.1.58, 2.6.1.9
   2-Oxoglutarate + L-phenylalanine <-> L-glutamate + keto-phenylpyruvate  (cytosol)
   Genes: (Selenomonas_ruminantium_L14__.RAST.CDS.2088 or Selenomonas_ruminantium_L14__.RAST.CDS.2579) or (unknown gene and Selenomonas_ruminantium_L14__.RAST.CDS.2127)